641147.8 (emmamglass/ProbioticsAndWomensHealth): Fluorobenzoate degradation
Organism: Simonsiella muelleri ATCC 29453
7 reactions and 2 genes.
The model file names no subsystems; reactions are grouped by the subsystem or pathway that their identifiers have in BiGG, VMH, KEGG or MetaCyc, so a group may be only a fragment of its pathway.
Gene identifiers with a prefix, such as taa:NMY3_00090, appear to be sequence matches in KEGG and can belong to other species.

1. 5-fluoromuconolactone lactonohydrolase (rxn07908_c), EC 3.1.1.45
   5-Fluoromuconolactone + H2O <=> F- + 2 H+ + Maleylacetate  (cytosol)
   Genes: taa:NMY3_00090

2. 4-fluoromuconolactone lactonohydrolase (rxn07909_c), EC 3.1.1.45
   4-Fluoromuconolactone + H2O <=> 2 H+ + F- + Maleylacetate  (cytosol)
   Genes: taa:NMY3_00090

3. 4-fluorobenzoate,NADH:oxygen oxidoreductase (1,2-hydroxylating) (rxn07898_c), EC 1.14.12.10
   4-Fluorobenzoate + NADH + O2 + H+ <=> 4-Fluorocyclohexadiene-cis,cis-1,2-diol-1-carboxylate + NAD  (cytosol)
   Genes: pym:AK972_2991

4. 2-fluorobenzoate,NADH:oxygen oxidoreductase (1,2-hydroxylating) (rxn07889_c), EC 1.14.12.10
   2-Fluorobenzoate + NADH + O2 + H+ <=> 2-Fluorocyclohexadiene-cis,cis-1,2-diol-1-carboxylate + NAD  (cytosol)
   Genes: pym:AK972_2991

5. 3-fluorobenzoate,NADH:oxygen oxidoreductase (1,2-hydroxylating) (rxn07896_c), EC 1.14.12.10
   3-Fluorobenzoate + NADH + O2 + H+ <=> 3-Fluorocyclohexadiene-cis,cis-1,2-diol-1-carboxylate + NAD  (cytosol)
   Genes: pym:AK972_2991

6. 2-fluorobenzoate,NADH:oxygen oxidoreductase (1,2-hydroxylating) (rxn07890_c), EC 1.14.12.10
   NADH + O2 + H+ + 2-Fluorobenzoate <=> 6-Fluorocyclohexadiene-cis,cis-1,2-diol-1-carboxylate + NAD  (cytosol)
   Genes: pym:AK972_2991

7. 3-fluorobenzoate,NADH:oxygen oxidoreductase (1,2-hydroxylating) (rxn07897_c), EC 1.14.12.10
   NADH + O2 + H+ + 3-Fluorobenzoate <=> 5-Fluorocyclohexadiene-cis,cis-1,2-diol-1-carboxylate + NAD  (cytosol)
   Genes: pym:AK972_2991

Genes: taa:NMY3_00090, pym:AK972_2991